Recon3D_copy (cdanielmachado/fluxbound): Propanoate metabolism
Organism: Homo sapiens
11 reactions and 37 genes.
The model file names no subsystems; reactions are grouped by the subsystem or pathway that their identifiers have in BiGG, VMH, KEGG or MetaCyc, so a group may be only a fragment of its pathway.

1. Acetyl-CoA synthase (propionate), EC 6.2.1.17
   ATP + Coenzyme A + Propionate (n-C3:0) -> AMP + Propanoyl-CoA + Diphosphate  (cytosol)
   Genes: ACSS2 or AACS or ACSS2

2. Formation of 2-Methyl-3-Oxo-Valeryl Coa
   2 Propanoyl-CoA <-> 2-Methyl-3-Oxo-Valeryl Coenzyme A + Coenzyme A  (mitochondria)
   Genes: ACAT1

3. Formation of 2-Methyl-3-Oxo-Valerate
   2-Methyl-3-Oxo-Valeryl Coenzyme A + H2O -> 2-Methyl-3-Oxo-Valerate + Coenzyme A + H+  (mitochondria)

4. 3-Oxopropionyl Coenzyme A:NAD+ Oxidoreductase
   2 H+ + Malonyl CoA + Nicotinamide adenine dinucleotide phosphate - reduced <-> 3-Oxopropionyl Coenzyme A + H2O + Nicotinamide adenine dinucleotide phosphate  (mitochondria)

5. HMR 9804
   3-Hydroxypropionyl-CoA + Nicotinamide adenine dinucleotide phosphate <-> 3-Oxopropionyl Coenzyme A + H+ + Nicotinamide adenine dinucleotide phosphate - reduced  (mitochondria)
   Genes: HSD17B14 or HSD3B7 or DHRS2 or HTATIP2 or HSD17B8 or RDH10 or MDH1B or RDH12 or CBR4 or CTBP1 or RDH13 or BDH2 or HSD11B1L or SDR9C7 or SDR16C5 or HSD11B2 or SDR42E2 or SDR42E1 or WWOX or AKR1C1 or AKR1C8 or ADH5 or AKR1B10 or HSD17B11 or AKR1C4 or HSD17B8 or HSD17B8 or AKR1B15 or HSD17B8 or HSD17B8 or HSD17B8 or RDH14

6. 2 HydroxybutyrateNAD oxidoreductase, EC 1.1.1.27
   2 Hydroxybutyrate + Nicotinamide adenine dinucleotide <-> 2-Oxobutanoate + H+ + Nicotinamide adenine dinucleotide - reduced  (cytosol)
   Genes: LDHAL6B or LDHC or UEVLD or (LDHB and LDHA) or LDHA or LDHAL6A or LDHB or LDHC

7. Acetoacetate decarboxylation (irreversible), mitochondrial, EC 4.1.1.4
   Acetoacetate + H+ -> Acetone + CO2  (mitochondria)

8. Acetoacetyl-CoA:acetate CoA-transferase, EC 6.2.1.16
   Acetoacetate + ATP + Coenzyme A -> Acetoacetyl-CoA + AMP + Diphosphate  (cytosol)
   Genes: AACS

9. 3-hydroxypropanoate:NAD+ oxidoreductase beta-Alanine metabolism / Propanoate metabolism EC:1.1.1.59
   3-Hydroxypropanoate + Nicotinamide adenine dinucleotide -> H+ + Malonate semialdehyde + Nicotinamide adenine dinucleotide - reduced  (mitochondria)

10. Methylmalonate-semialdehyde dehydrogenase (acylating), EC 1.2.1.18, 1.2.1.27
   Coenzyme A + Malonate semialdehyde + Nicotinamide adenine dinucleotide -> Acetyl-CoA + CO2 + Nicotinamide adenine dinucleotide - reduced  (mitochondria)
   Genes: ALDH6A1

11. Formation of 2-Methyl-3-Hydroxy-Valerate
   2-Methyl-3-Oxo-Valerate + H+ + Nicotinamide adenine dinucleotide - reduced <-> 2-Methyl-3-Hydroxy-Valerate + Nicotinamide adenine dinucleotide  (cytosol)

Genes: ACSS2, AACS, ACAT1, HSD17B14, HSD3B7, DHRS2, HTATIP2, HSD17B8, RDH10, MDH1B, RDH12, CBR4, CTBP1, RDH13, BDH2, HSD11B1L, SDR9C7, SDR16C5, HSD11B2, SDR42E2, SDR42E1, WWOX, AKR1C1, AKR1C8, ADH5, AKR1B10, HSD17B11, AKR1C4, AKR1B15, RDH14, LDHAL6B, LDHC, UEVLD, LDHB, LDHA, LDHAL6A, ALDH6A1